Biotin metabolism in Acinetobacter baumannii strain 470.2674
Subsystem of iCN718 strain model 470.2674, a genome-scale metabolic model of Acinetobacter baumannii strain 470.2674. It holds 6 reactions and 5 genes.

1. 8-amino-7-oxononanoate synthase (AOXSr), EC 2.3.1.47
   L-Alanine + H+ + Pimeloyl-CoA <=> 8-Amino-7-oxononanoate + CO2 + Coenzyme A  (cytosol)
   Genes: ABAYE3003

2. Adenosylmethionine-8-amino-7-oxononanoate transaminase (AMAOTr), EC 2.6.1.62
   8-Amino-7-oxononanoate + S-Adenosyl-L-methionine <=> S-Adenosyl-4-methylthio-2-oxobutanoate + 7,8-Diaminononanoate  (cytosol)
   Genes: ABAYE3004

3. Dethiobiotin synthase (DBTS), EC 6.3.3.3
   ATP C10H12N5O13P3 + CO2 + 7,8-Diaminononanoate => ADP C10H12N5O10P2 + Dethiobiotin + 3 H+ + Phosphate  (cytosol)
   Genes: ABAYE3001

4. Biotin synthase (BTS3r), EC 2.8.1.6
   Dethiobiotin + 2 Sulfur => Biotin + Hydrogen sulfide  (cytosol)
   Genes: ABAYE2129

5. Biotin acetyl CoA carboxylase ligase (BACCL), EC 6.2.1.11, 6.3.4.10, 6.3.4.11
   ATP C10H12N5O13P3 + Biotin + H+ => Biotinyl 5 AMP C20H27N7O9PS + Diphosphate  (cytosol)
   Genes: ABAYE3015

6. BACCL2
   Apo carboxylase + Biotinyl 5 AMP C20H27N7O9PS + Holo carboxylase => AMP C10H12N5O7P  (cytosol)
   Genes: ABAYE3015